AGORA2 Escherichia coli p0305293 2: Transport, periplasmatic (part 1 of 6)
Organism: Escherichia coli p0305293 2
1144 reactions.

1. 1,5-Diaminopentane diffusion extracellular to periplasm (15DAPtex)
   1,5-Diaminopentane [extracellular space] ⇌ 1,5-Diaminopentane [periplasm]

2. Lysine/Cadaverine antiporter, periplasmatic (CADVtpp)
   1,5-Diaminopentane [cytosol] + H+ [periplasm] + L-lysine [periplasm] ⇌ 1,5-Diaminopentane [periplasm] + H+ [cytosol] + L-lysine [cytosol]

3. L-lysine reversible transport via proton symport, periplasmatic (LYSt2rpp)
   H+ [periplasm] + L-lysine [periplasm] ⇌ H+ [cytosol] + L-lysine [cytosol]

4. L-lysine transport out via proton antiport (cytoplasm to extracellular), periplasmatic (LYSt3pp)
   H+ [periplasm] + L-lysine [cytosol] → H+ [cytosol] + L-lysine [periplasm]

5. L-lysine diffusion extracellular to periplasm (LYS_Ltex)
   L-lysine [extracellular space] ⇌ L-lysine [periplasm]

6. 1,5-Diaminopentane (cadaverine) export, periplasmatic (15DAPtpp)
   1,5-Diaminopentane [cytosol] → 1,5-Diaminopentane [periplasm]

7. 1-hydroxy S-ibuprofen-glucuronide diffusion extracellular to periplasm (1HIBUPGLU_Stex)
   1-hydroxy S-ibuprofen-glucuronide [extracellular space] ⇌ 1-hydroxy S-ibuprofen-glucuronide [periplasm]

8. Glucuronate transport in via proton symport (in),1-hydroxy S-ibuprofen-glucuronide, periplasmatic (1HIBUPGLU_St2pp)
   1-hydroxy S-ibuprofen-glucuronide [periplasm] + H+ [periplasm] → 1-hydroxy S-ibuprofen-glucuronide [cytosol] + H+ [cytosol]

9. beta-glucuronidase reaction product export,1-hydroxy S-ibuprofen, periplasmatic (1HIBUP_Stepp)
   1-hydroxy S-ibuprofen [cytosol] → 1-hydroxy S-ibuprofen [periplasm]

10. 1-hydroxy S-ibuprofen diffusion extracellular to periplasm (1HIBUP_Stex)
   1-hydroxy S-ibuprofen [extracellular space] ⇌ 1-hydroxy S-ibuprofen [periplasm]

11. 1-OH-midazolam-glucuronide diffusion extracellular to periplasm (1HMDGLUCtex)
   1-OH-midazolam-glucuronide [extracellular space] ⇌ 1-OH-midazolam-glucuronide [periplasm]

12. Glucuronate transport in via proton symport 1-OH-midazolam-glucuronide, periplasmatic (1HMDGLUCt2pp)
   1-OH-midazolam-glucuronide [periplasm] + H+ [periplasm] → 1-OH-midazolam-glucuronide [cytosol] + H+ [cytosol]

13. beta-glucuronidase reaction product export 1-OH-midazolam, periplasmatic (1OHMDZtepp)
   1-OH-midazolam [cytosol] → 1-OH-midazolam [periplasm]

14. 1-OH-midazolam diffusion extracellular to periplasm (1OHMDZtex)
   1-OH-midazolam [extracellular space] ⇌ 1-OH-midazolam [periplasm]

15. 2-Dehydro-3-deoxy-D-gluconate diffusion extracellular to periplasm (2DDGLCNtex)
   2-Dehydro-3-deoxy-D-gluconate [extracellular space] ⇌ 2-Dehydro-3-deoxy-D-gluconate [periplasm]

16. 2-dehydro-3-deoxy-D-gluconate transport via proton symport, reversible, periplasmatic (DDGLCNt2rpp)
   2-Dehydro-3-deoxy-D-gluconate [periplasm] + H+ [periplasm] ⇌ 2-Dehydro-3-deoxy-D-gluconate [cytosol] + H+ [cytosol]

17. 2-Demethylmenaquinone 8 diffusion extracellular to periplasm (2DMMQ8tex)
   2-Demethylmenaquinone 8 [extracellular space] ⇌ 2-Demethylmenaquinone 8 [periplasm]

18. 2-Demethylmenaquinone 8 uptake via ABC transporter, periplasmatic (2DMMQ8abcpp)
   2-Demethylmenaquinone 8 [periplasm] + ATP [cytosol] + H2O [cytosol] → 2-Demethylmenaquinone 8 [cytosol] + ADP [cytosol] + H+ [cytosol] + phosphate [cytosol]

19. 2-hydroxy-atorvastatin-acyl-glucuronide diffusion extracellular to periplasm (2HATVACIDGLUCtex)
   2-hydroxy-atorvastatin-acyl-glucuronide [extracellular space] ⇌ 2-hydroxy-atorvastatin-acyl-glucuronide [periplasm]

20. Glucuronate transport in via proton symport 2-hydroxy-atorvastatin-acyl-glucuronide, periplasmatic (2HATVACIDGLUCt2pp)
   2-hydroxy-atorvastatin-acyl-glucuronide [periplasm] + H+ [periplasm] → 2-hydroxy-atorvastatin-acyl-glucuronide [cytosol] + H+ [cytosol]

21. beta-glucuronidase reaction product export 2-hydroxy-atorvastatin-acid / ortho-hydroxy-atorvastatin acid, periplasmatic (2HATVACIDtepp)
   2-hydroxy-atorvastatin-acid / ortho-hydroxy-atorvastatin acid [cytosol] → 2-hydroxy-atorvastatin-acid / ortho-hydroxy-atorvastatin acid [periplasm]

22. 2-hydroxy-atorvastatin-acid / ortho-hydroxy-atorvastatin acid diffusion extracellular to periplasm (2HATVACIDtex)
   2-hydroxy-atorvastatin-acid / ortho-hydroxy-atorvastatin acid [extracellular space] ⇌ 2-hydroxy-atorvastatin-acid / ortho-hydroxy-atorvastatin acid [periplasm]

23. 2-hydroxy-atorvastatin-lactone-glucuronide diffusion extracellular to periplasm (2HATVLACGLUCtex)
   2-hydroxy-atorvastatin-lactone-glucuronide [extracellular space] ⇌ 2-hydroxy-atorvastatin-lactone-glucuronide [periplasm]

24. Glucuronate transport in via proton symport 2-hydroxy-atorvastatin-lactone-glucuronide, periplasmatic (2HATVLACGLUCt2pp)
   2-hydroxy-atorvastatin-lactone-glucuronide [periplasm] + H+ [periplasm] → 2-hydroxy-atorvastatin-lactone-glucuronide [cytosol] + H+ [cytosol]

25. beta-glucuronidase reaction product export 2-hydroxy-atorvastatin-lactone / ortho-hydroxy-atorvastatin lactone, periplasmatic (2HATVLACtepp)
   2-hydroxy-atorvastatin-lactone / ortho-hydroxy-atorvastatin lactone [cytosol] → 2-hydroxy-atorvastatin-lactone / ortho-hydroxy-atorvastatin lactone [periplasm]

26. 2-hydroxy-atorvastatin-lactone / ortho-hydroxy-atorvastatin lactone diffusion extracellular to periplasm (2HATVLACtex)
   2-hydroxy-atorvastatin-lactone / ortho-hydroxy-atorvastatin lactone [extracellular space] ⇌ 2-hydroxy-atorvastatin-lactone / ortho-hydroxy-atorvastatin lactone [periplasm]

27. 2-hydroxy S-ibuprofen-glucuronide diffusion extracellular to periplasm (2HIBUPGLU_Stex)
   2-hydroxy S-ibuprofen-glucuronide [extracellular space] ⇌ 2-hydroxy S-ibuprofen-glucuronide [periplasm]

28. Glucuronate transport in via proton symport (in),2-hydroxy S-ibuprofen-glucuronide, periplasmatic (2HIBUPGLU_St2pp)
   2-hydroxy S-ibuprofen-glucuronide [periplasm] + H+ [periplasm] → 2-hydroxy S-ibuprofen-glucuronide [cytosol] + H+ [cytosol]

29. beta-glucuronidase reaction product export,2-hydroxy-S-ibuprofen, periplasmatic (2HIBUP_Stepp)
   2-hydroxy-S-ibuprofen [cytosol] → 2-hydroxy-S-ibuprofen [periplasm]

30. 2-hydroxy-S-ibuprofen diffusion extracellular to periplasm (2HIBUP_Stex)
   2-hydroxy-S-ibuprofen [extracellular space] ⇌ 2-hydroxy-S-ibuprofen [periplasm]

31. 2-Hydroxyphenylacetate diffusion extracellular to periplasm (2HYOXPLACtex)
   2-Hydroxyphenylacetate [extracellular space] ⇌ 2-Hydroxyphenylacetate [periplasm]

32. 2-Hydroxyphenylacetate transport in via proton symport reversible, periplasmatic (2HYOXPLACt2rpp)
   2-Hydroxyphenylacetate [periplasm] + H+ [periplasm] ⇌ 2-Hydroxyphenylacetate [cytosol] + H+ [cytosol]

33. 2-Oxobutanoate diffusion extracellular to periplasm (2OBUTtex)
   2-Oxobutanoate [extracellular space] ⇌ 2-Oxobutanoate [periplasm]

34. 2-Oxobutanoate transport via proton symport, reversible, periplasmatic (2OBUTt2rpp)
   2-Oxobutanoate [periplasm] + H+ [periplasm] ⇌ 2-Oxobutanoate [cytosol] + H+ [cytosol]

35. 2-Hydroxy Carbamazepine Glucuronide diffusion extracellular to periplasm (2OH_CBZ_GLCtex)
   2-Hydroxy Carbamazepine Glucuronide [extracellular space] ⇌ 2-Hydroxy Carbamazepine Glucuronide [periplasm]

36. Glucuronate transport in via proton symport 2-Hydroxy Carbamazepine Glucuronide, periplasmatic (2OH_CBZ_GLCt2pp)
   2-Hydroxy Carbamazepine Glucuronide [periplasm] + H+ [periplasm] → 2-Hydroxy Carbamazepine Glucuronide [cytosol] + H+ [cytosol]

37. beta-glucuronidase reaction product export 2-Hydroxycarbamazepine, periplasmatic (2OH_CBZtepp)
   2-Hydroxycarbamazepine [cytosol] → 2-Hydroxycarbamazepine [periplasm]

38. 2-Hydroxycarbamazepine diffusion extracellular to periplasm (2OH_CBZtex)
   2-Hydroxycarbamazepine [extracellular space] ⇌ 2-Hydroxycarbamazepine [periplasm]

39. 2-Hydroxymetronidazole Glucuronide diffusion extracellular to periplasm (2OH_MTZ_GLCtex)
   2-Hydroxymetronidazole Glucuronide [extracellular space] ⇌ 2-Hydroxymetronidazole Glucuronide [periplasm]

40. Glucuronate transport in via proton symport 2-Hydroxymetronidazole Glucuronide, periplasmatic (2OH_MTZ_GLCt2pp)
   2-Hydroxymetronidazole Glucuronide [periplasm] + H+ [periplasm] → 2-Hydroxymetronidazole Glucuronide [cytosol] + H+ [cytosol]

41. beta-glucuronidase reaction product export 2-Hydroxymetronidazole, periplasmatic (2OH_MTZtepp)
   2-Hydroxymetronidazole [cytosol] → 2-Hydroxymetronidazole [periplasm]

42. 2-Hydroxymetronidazole diffusion extracellular to periplasm (2OH_MTZtex)
   2-Hydroxymetronidazole [extracellular space] ⇌ 2-Hydroxymetronidazole [periplasm]

43. (3,4-dihydroxyphenyl)acetate diffusion extracellular to periplasm (34DHPHAtex)
   (3,4-dihydroxyphenyl)acetate [extracellular space] ⇌ (3,4-dihydroxyphenyl)acetate [periplasm]

44. (3,4-dihydroxyphenyl)acetate transport in via proton symport reversible, periplasmatic (34DHPHAt2rpp)
   (3,4-dihydroxyphenyl)acetate [periplasm] + H+ [periplasm] ⇌ (3,4-dihydroxyphenyl)acetate [cytosol] + H+ [cytosol]

45. L-dopa diffusion extracellular to periplasm (34DHPHEtex)
   L-dopa [extracellular space] ⇌ L-dopa [periplasm]

46. L-Dopa/Dopamine antiport, periplasmatic (DOPA34DHPHEtpp)
   L-dopa [periplasm] + Dopamine [cytosol] ⇌ L-dopa [cytosol] + Dopamine [periplasm]

47. Dopamine diffusion extracellular to periplasm (DOPAtex)
   Dopamine [extracellular space] ⇌ Dopamine [periplasm]

48. 3-hydroxy S-ibuprofen-glucuronide diffusion extracellular to periplasm (3HIBUPGLU_Stex)
   3-hydroxy S-ibuprofen-glucuronide [extracellular space] ⇌ 3-hydroxy S-ibuprofen-glucuronide [periplasm]

49. Glucuronate transport in via proton symport (in),3-hydroxy S-ibuprofen-glucuronide, periplasmatic (3HIBUPGLU_St2pp)
   3-hydroxy S-ibuprofen-glucuronide [periplasm] + H+ [periplasm] → 3-hydroxy S-ibuprofen-glucuronide [cytosol] + H+ [cytosol]

50. beta-glucuronidase reaction product export,3-hydroxy S-ibuprofen, periplasmatic (3HIBUP_Stepp)
   3-hydroxy S-ibuprofen [cytosol] → 3-hydroxy S-ibuprofen [periplasm]

51. 3-hydroxy S-ibuprofen diffusion extracellular to periplasm (3HIBUP_Stex)
   3-hydroxy S-ibuprofen [extracellular space] ⇌ 3-hydroxy S-ibuprofen [periplasm]

52. 3-Hydroxyphenylacetate diffusion extracellular to periplasm (3HPHACtex)
   3-Hydroxyphenylacetate [extracellular space] ⇌ 3-Hydroxyphenylacetate [periplasm]

53. 3-Hydroxyphenylacetate transport in via proton symport reversible, periplasmatic (33HPHACt2rpp)
   3-Hydroxyphenylacetate [periplasm] + H+ [periplasm] ⇌ 3-Hydroxyphenylacetate [cytosol] + H+ [cytosol]

54. beta-glucuronidase reaction product export 3-methoxy-acetaminophen, periplasmatic (3MEACMPtepp)
   3-methoxy-acetaminophen [cytosol] → 3-methoxy-acetaminophen [periplasm]

55. 3-methoxy-acetaminophen diffusion extracellular to periplasm (3MEACMPtex)
   3-methoxy-acetaminophen [extracellular space] ⇌ 3-methoxy-acetaminophen [periplasm]

56. 3-Hydroxy Carbamazepine Glucuronide diffusion extracellular to periplasm (3OH_CBZ_GLCtex)
   3-Hydroxy Carbamazepine Glucuronide [extracellular space] ⇌ 3-Hydroxy Carbamazepine Glucuronide [periplasm]

57. Glucuronate transport in via proton symport 3-Hydroxy Carbamazepine Glucuronide, periplasmatic (3OH_CBZ_GLCt2pp)
   3-Hydroxy Carbamazepine Glucuronide [periplasm] + H+ [periplasm] → 3-Hydroxy Carbamazepine Glucuronide [cytosol] + H+ [cytosol]

58. beta-glucuronidase reaction product export 3-Hydroxycarbamazepine, periplasmatic (3OH_CBZtepp)
   3-Hydroxycarbamazepine [cytosol] → 3-Hydroxycarbamazepine [periplasm]

59. 3-Hydroxycarbamazepine diffusion extracellular to periplasm (3OH_CBZtex)
   3-Hydroxycarbamazepine [extracellular space] ⇌ 3-Hydroxycarbamazepine [periplasm]

60. 3-Hydroxydesloratadine Glucuronide diffusion extracellular to periplasm (3OH_DLOR_GLCtex)
   3-Hydroxydesloratadine Glucuronide [extracellular space] ⇌ 3-Hydroxydesloratadine Glucuronide [periplasm]

61. Glucuronate transport in via proton symport 3-Hydroxydesloratadine Glucuronide, periplasmatic (3OH_DLOR_GLCt2pp)
   3-Hydroxydesloratadine Glucuronide [periplasm] + H+ [periplasm] → 3-Hydroxydesloratadine Glucuronide [cytosol] + H+ [cytosol]

62. beta-glucuronidase reaction product export 3-Hydroxydesloratadine, periplasmatic (3OH_DLORtepp)
   3-Hydroxydesloratadine [cytosol] → 3-Hydroxydesloratadine [periplasm]

63. 3-Hydroxydesloratadine diffusion extracellular to periplasm (3OH_DLORtex)
   3-Hydroxydesloratadine [extracellular space] ⇌ 3-Hydroxydesloratadine [periplasm]

64. 3-Hydroxy N-Desethylamiodarone Glucuronide (3-Hydroxy_MDEA_Glc) (M15) diffusion extracellular to periplasm (3OH_MDEA_GLCtex)
   3-Hydroxy N-Desethylamiodarone Glucuronide (3-Hydroxy_MDEA_Glc) (M15) [extracellular space] ⇌ 3-Hydroxy N-Desethylamiodarone Glucuronide (3-Hydroxy_MDEA_Glc) (M15) [periplasm]

65. Glucuronate transport in via proton symport 3-Hydroxy N-Desethylamiodarone Glucuronide (3-Hydroxy_MDEA_Glc) (M15), periplasmatic (3OH_MDEA_GLCt2pp)
   3-Hydroxy N-Desethylamiodarone Glucuronide (3-Hydroxy_MDEA_Glc) (M15) [periplasm] + H+ [periplasm] → 3-Hydroxy N-Desethylamiodarone Glucuronide (3-Hydroxy_MDEA_Glc) (M15) [cytosol] + H+ [cytosol]

66. beta-glucuronidase reaction product export 3-Hydroxy N-Desethylamiodarone (3-Hydroxy_MDEA) (M8), periplasmatic (3OH_MDEAtepp)
   3-Hydroxy N-Desethylamiodarone (3-Hydroxy_MDEA) (M8) [cytosol] → 3-Hydroxy N-Desethylamiodarone (3-Hydroxy_MDEA) (M8) [periplasm]

67. 3-Hydroxy N-Desethylamiodarone (3-Hydroxy_MDEA) (M8) diffusion extracellular to periplasm (3OH_MDEAtex)
   3-Hydroxy N-Desethylamiodarone (3-Hydroxy_MDEA) (M8) [extracellular space] ⇌ 3-Hydroxy N-Desethylamiodarone (3-Hydroxy_MDEA) (M8) [periplasm]

68. 3-Hydroxymorphinan O-Glucuronide diffusion extracellular to periplasm (3OH_MXN_GLCtex)
   3-Hydroxymorphinan O-Glucuronide [extracellular space] ⇌ 3-Hydroxymorphinan O-Glucuronide [periplasm]

69. Glucuronate transport in via proton symport 3-Hydroxymorphinan O-Glucuronide, periplasmatic (3OH_MXN_GLCt2pp)
   3-Hydroxymorphinan O-Glucuronide [periplasm] + H+ [periplasm] → 3-Hydroxymorphinan O-Glucuronide [cytosol] + H+ [cytosol]

70. beta-glucuronidase reaction product export 3-Hydroxymorphinan, periplasmatic (3OH_MXNtepp)
   3-Hydroxymorphinan [cytosol] → 3-Hydroxymorphinan [periplasm]

71. 3-Hydroxymorphinan diffusion extracellular to periplasm (3OH_MXNtex)
   3-Hydroxymorphinan [extracellular space] ⇌ 3-Hydroxymorphinan [periplasm]

72. 4-Aminobutanoate diffusion extracellular to periplasm (4ABUTtex)
   4-Aminobutanoate [extracellular space] ⇌ 4-Aminobutanoate [periplasm]

73. 4-aminobutyrate reversible transport in via proton symport, irreversible, periplasmatic (ABUTt2pp)
   4-Aminobutanoate [periplasm] + H+ [periplasm] → 4-Aminobutanoate [cytosol] + H+ [cytosol]

74. 4-aminobutyrate/glutamate antiport, periplasmatic (GLUABUTt7pp)
   4-Aminobutanoate [cytosol] + L-glutamate [periplasm] ⇌ 4-Aminobutanoate [periplasm] + L-glutamate [cytosol]

75. 4-Aminobenzoate diffusion extracellular to periplasm (4ABZtex)
   4-Aminobenzoate [extracellular space] ⇌ 4-Aminobenzoate [periplasm]

76. 4-aminobenzoic acid transport via proton symport, periplasmatic (4ABZt2pp)
   4-Aminobenzoate [periplasm] + H+ [periplasm] → 4-Aminobenzoate [cytosol] + H+ [cytosol]

77. 4-Dehydroxytempol 1-O-Glucuronide diffusion extracellular to periplasm (4DH_TPNO_1GLCtex)
   4-Dehydroxytempol 1-O-Glucuronide [extracellular space] ⇌ 4-Dehydroxytempol 1-O-Glucuronide [periplasm]

78. Glucuronate transport in via proton symport 4-Dehydroxytempol 1-O-Glucuronide, periplasmatic (4DH_TPNO_1GLCt2pp)
   4-Dehydroxytempol 1-O-Glucuronide [periplasm] + H+ [periplasm] → 4-Dehydroxytempol 1-O-Glucuronide [cytosol] + H+ [cytosol]

79. beta-glucuronidase reaction product export 4-Dehydroxytempol, periplasmatic (4DH_TPNOtepp)
   4-Dehydroxytempol [cytosol] → 4-Dehydroxytempol [periplasm]

80. 4-Dehydroxytempol diffusion extracellular to periplasm (4DH_TPNOtex)
   4-Dehydroxytempol [extracellular space] ⇌ 4-Dehydroxytempol [periplasm]

81. 4-OH-midazolam-glucuronide diffusion extracellular to periplasm (4HMDGLUCtex)
   4-OH-midazolam-glucuronide [extracellular space] ⇌ 4-OH-midazolam-glucuronide [periplasm]

82. Glucuronate transport in via proton symport 4-OH-midazolam-glucuronide, periplasmatic (4HMDGLUCt2pp)
   4-OH-midazolam-glucuronide [periplasm] + H+ [periplasm] → 4-OH-midazolam-glucuronide [cytosol] + H+ [cytosol]

83. beta-glucuronidase reaction product export 4-OH-midazolam, periplasmatic (4OHMDZtepp)
   4-OH-midazolam [cytosol] → 4-OH-midazolam [periplasm]

84. 4-OH-midazolam diffusion extracellular to periplasm (4OHMDZtex)
   4-OH-midazolam [extracellular space] ⇌ 4-OH-midazolam [periplasm]

85. 4-Hydroxydiclofenac Glucuronide diffusion extracellular to periplasm (4OH_DCF_GLCtex)
   4-Hydroxydiclofenac Glucuronide [extracellular space] ⇌ 4-Hydroxydiclofenac Glucuronide [periplasm]

86. Glucuronate transport in via proton symport 4-Hydroxydiclofenac Glucuronide, periplasmatic (4OH_DCF_GLCt2pp)
   4-Hydroxydiclofenac Glucuronide [periplasm] + H+ [periplasm] → 4-Hydroxydiclofenac Glucuronide [cytosol] + H+ [cytosol]

87. beta-glucuronidase reaction product export 4-Hydroxydiclofenac, periplasmatic (4OH_DCFtepp)
   4-Hydroxydiclofenac [cytosol] → 4-Hydroxydiclofenac [periplasm]

88. 4-Hydroxydiclofenac diffusion extracellular to periplasm (4OH_DCFtex)
   4-Hydroxydiclofenac [extracellular space] ⇌ 4-Hydroxydiclofenac [periplasm]

89. 4-Hydroxybenzyl Ketoprofen Glucuronide diffusion extracellular to periplasm (4OH_KP_GLCtex)
   4-Hydroxybenzyl Ketoprofen Glucuronide [extracellular space] ⇌ 4-Hydroxybenzyl Ketoprofen Glucuronide [periplasm]

90. Glucuronate transport in via proton symport 4-Hydroxybenzyl Ketoprofen Glucuronide, periplasmatic (4OH_KP_GLCt2pp)
   4-Hydroxybenzyl Ketoprofen Glucuronide [periplasm] + H+ [periplasm] → 4-Hydroxybenzyl Ketoprofen Glucuronide [cytosol] + H+ [cytosol]

91. beta-glucuronidase reaction product export 4-Hydroxybenzyl Ketoprofen, periplasmatic (4OH_KPtepp)
   4-Hydroxybenzyl Ketoprofen [cytosol] → 4-Hydroxybenzyl Ketoprofen [periplasm]

92. 4-Hydroxybenzyl Ketoprofen diffusion extracellular to periplasm (4OH_KPtex)
   4-Hydroxybenzyl Ketoprofen [extracellular space] ⇌ 4-Hydroxybenzyl Ketoprofen [periplasm]

93. 4-Hydroxy Levamisole Glucuronide diffusion extracellular to periplasm (4OH_LEVOLE_GLCtex)
   4-Hydroxy Levamisole Glucuronide [extracellular space] ⇌ 4-Hydroxy Levamisole Glucuronide [periplasm]

94. Glucuronate transport in via proton symport 4-Hydroxy Levamisole Glucuronide, periplasmatic (4OH_LEVOLE_GLCt2pp)
   4-Hydroxy Levamisole Glucuronide [periplasm] + H+ [periplasm] → 4-Hydroxy Levamisole Glucuronide [cytosol] + H+ [cytosol]

95. beta-glucuronidase reaction product export 4-Hydroxy Levamisole (M1), periplasmatic (4OH_LEVOLEtepp)
   4-Hydroxy Levamisole (M1) [cytosol] → 4-Hydroxy Levamisole (M1) [periplasm]

96. 4-Hydroxy Levamisole (M1) diffusion extracellular to periplasm (4OH_LEVOLEtex)
   4-Hydroxy Levamisole (M1) [extracellular space] ⇌ 4-Hydroxy Levamisole (M1) [periplasm]

97. 4-Hydroxymethamphetamine Glucuronide diffusion extracellular to periplasm (4OH_METH_GLCtex)
   4-Hydroxymethamphetamine Glucuronide [extracellular space] ⇌ 4-Hydroxymethamphetamine Glucuronide [periplasm]

98. Glucuronate transport in via proton symport 4-Hydroxymethamphetamine Glucuronide, periplasmatic (4OH_METH_GLCt2pp)
   4-Hydroxymethamphetamine Glucuronide [periplasm] + H+ [periplasm] → 4-Hydroxymethamphetamine Glucuronide [cytosol] + H+ [cytosol]

99. beta-glucuronidase reaction product export 4-Hydroxymethamphetamine, periplasmatic (4OH_METHtepp)
   4-Hydroxymethamphetamine [cytosol] → 4-Hydroxymethamphetamine [periplasm]

100. 4-Hydroxymethamphetamine diffusion extracellular to periplasm (4OH_METHtex)
   4-Hydroxymethamphetamine [extracellular space] ⇌ 4-Hydroxymethamphetamine [periplasm]

101. 4-Hydroxypropranolol Glucuronide diffusion extracellular to periplasm (4OH_PROPL_GLCtex)
   4-Hydroxypropranolol Glucuronide [extracellular space] ⇌ 4-Hydroxypropranolol Glucuronide [periplasm]

102. Glucuronate transport in via proton symport 4-Hydroxypropranolol Glucuronide, periplasmatic (4OH_PROPL_GLCt2pp)
   4-Hydroxypropranolol Glucuronide [periplasm] + H+ [periplasm] → 4-Hydroxypropranolol Glucuronide [cytosol] + H+ [cytosol]

103. beta-glucuronidase reaction product export 4-Hydroxypropanolol, periplasmatic (4OH_PROPLtepp)
   4-Hydroxypropanolol [cytosol] → 4-Hydroxypropanolol [periplasm]

104. 4-Hydroxypropanolol diffusion extracellular to periplasm (4OH_PROPLtex)
   4-Hydroxypropanolol [extracellular space] ⇌ 4-Hydroxypropanolol [periplasm]

105. 4-Hydroxy Triazolam Glucuronide diffusion extracellular to periplasm (4OH_TRZ_GLCtex)
   4-Hydroxy Triazolam Glucuronide [extracellular space] ⇌ 4-Hydroxy Triazolam Glucuronide [periplasm]

106. Glucuronate transport in via proton symport 4-Hydroxy Triazolam Glucuronide, periplasmatic (4OH_TRZ_GLCt2pp)
   4-Hydroxy Triazolam Glucuronide [periplasm] + H+ [periplasm] → 4-Hydroxy Triazolam Glucuronide [cytosol] + H+ [cytosol]

107. beta-glucuronidase reaction product export 4-Hydroxytriazolam, periplasmatic (4OH_TRZtepp)
   4-Hydroxytriazolam [cytosol] → 4-Hydroxytriazolam [periplasm]

108. 4-Hydroxytriazolam diffusion extracellular to periplasm (4OH_TRZtex)
   4-Hydroxytriazolam [extracellular space] ⇌ 4-Hydroxytriazolam [periplasm]

109. 4-Hydroxyvoriconazole Glucuronide diffusion extracellular to periplasm (4OH_VCZ_GLCtex)
   4-Hydroxyvoriconazole Glucuronide [extracellular space] ⇌ 4-Hydroxyvoriconazole Glucuronide [periplasm]

110. Glucuronate transport in via proton symport 4-Hydroxyvoriconazole Glucuronide, periplasmatic (4OH_VCZ_GLCt2pp)
   4-Hydroxyvoriconazole Glucuronide [periplasm] + H+ [periplasm] → 4-Hydroxyvoriconazole Glucuronide [cytosol] + H+ [cytosol]

111. beta-glucuronidase reaction product export 4-Hydroxyvoriconazole, periplasmatic (4OH_VCZtepp)
   4-Hydroxyvoriconazole [cytosol] → 4-Hydroxyvoriconazole [periplasm]

112. 4-Hydroxyvoriconazole diffusion extracellular to periplasm (4OH_VCZtex)
   4-Hydroxyvoriconazole [extracellular space] ⇌ 4-Hydroxyvoriconazole [periplasm]

113. 5-aminosalicylic acid (Mesalamine) diffusion extracellular to periplasm (5ASAtex)
   5-Aminosalicylic Acid (Mesalamine) [extracellular space] ⇌ 5-Aminosalicylic Acid (Mesalamine) [periplasm]

114. 5-aminosalicylic acid permease, periplasmatic (5ASAppp)
   5-Aminosalicylic Acid (Mesalamine) [periplasm] ⇌ 5-Aminosalicylic Acid (Mesalamine) [cytosol]

115. 5-Fluorouracil diffusion extracellular to periplasm (5FURAtex)
   5-Fluorouracil [extracellular space] ⇌ 5-Fluorouracil [periplasm]

116. 5-Fluorouracil transport via Faciliated Diffusion, periplasmatic (5FURAtpp)
   5-Fluorouracil [periplasm] ⇌ 5-Fluorouracil [cytosol]

117. 5-Methyltetrahydrofolate diffusion extracellular to periplasm (5MTHFtex)
   5-Methyltetrahydrofolate [extracellular space] ⇌ 5-Methyltetrahydrofolate [periplasm]

118. 5-hydroxy-fluvastatin-glucuronide diffusion extracellular to periplasm (5OHFVSGLUtex)
   5-hydroxy-fluvastatin-glucuronide [extracellular space] ⇌ 5-hydroxy-fluvastatin-glucuronide [periplasm]

119. Glucuronate transport in via proton symport 5-hydroxy-fluvastatin-glucuronide, periplasmatic (5OHFVSGLUt2pp)
   5-hydroxy-fluvastatin-glucuronide [periplasm] + H+ [periplasm] → 5-hydroxy-fluvastatin-glucuronide [cytosol] + H+ [cytosol]

120. beta-glucuronidase reaction product export 5-hydroxy-fluvastatin, periplasmatic (5OHFVStepp)
   5-hydroxy-fluvastatin [cytosol] → 5-hydroxy-fluvastatin [periplasm]

121. 5-hydroxy-fluvastatin diffusion extracellular to periplasm (5OHFVStex)
   5-hydroxy-fluvastatin [extracellular space] ⇌ 5-hydroxy-fluvastatin [periplasm]

122. 5-Hydroxy-Sulfapyridine-O-Glucuronide diffusion extracellular to periplasm (5OH_SULFP_GLCtex)
   5-Hydroxy-Sulfapyridine-O-Glucuronide [extracellular space] ⇌ 5-Hydroxy-Sulfapyridine-O-Glucuronide [periplasm]

123. Glucuronate transport in via proton symport 5-Hydroxy-Sulfapyridine-O-Glucuronide, periplasmatic (5OH_SULFP_GLCt2pp)
   5-Hydroxy-Sulfapyridine-O-Glucuronide [periplasm] + H+ [periplasm] → 5-Hydroxy-Sulfapyridine-O-Glucuronide [cytosol] + H+ [cytosol]

124. beta-glucuronidase reaction product export 5-Hydroxy-Sulfapyridine, periplasmatic (5OH_SULFPtepp)
   5-Hydroxy-Sulfapyridine [cytosol] → 5-Hydroxy-Sulfapyridine [periplasm]

125. 5-Hydroxy-Sulfapyridine diffusion extracellular to periplasm (5OH_SULFPtex)
   5-Hydroxy-Sulfapyridine [extracellular space] ⇌ 5-Hydroxy-Sulfapyridine [periplasm]

126. 6-beta-OH-gliclazide-glucuronide diffusion extracellular to periplasm (6BHGLZGLCtex)
   6-beta-OH-gliclazide-glucuronide [extracellular space] ⇌ 6-beta-OH-gliclazide-glucuronide [periplasm]

127. Glucuronate transport in via proton symport 6-beta-OH-gliclazide-glucuronide, periplasmatic (6BHGLZGLCt2pp)
   6-beta-OH-gliclazide-glucuronide [periplasm] + H+ [periplasm] → 6-beta-OH-gliclazide-glucuronide [cytosol] + H+ [cytosol]

128. beta-glucuronidase reaction product export 6-beta-OH-gliclazide, periplasmatic (6BHGLZtepp)
   6-beta-OH-gliclazide [cytosol] → 6-beta-OH-gliclazide [periplasm]

129. 6-beta-OH-gliclazide diffusion extracellular to periplasm (6BHGLZtex)
   6-beta-OH-gliclazide [extracellular space] ⇌ 6-beta-OH-gliclazide [periplasm]

130. 6-hydroxy-fluvastatin-glucuronide diffusion extracellular to periplasm (6OHFVSGLUtex)
   6-hydroxy-fluvastatin-glucuronide [extracellular space] ⇌ 6-hydroxy-fluvastatin-glucuronide [periplasm]

131. Glucuronate transport in via proton symport 6-hydroxy-fluvastatin-glucuronide, periplasmatic (6OHFVSGLUt2pp)
   6-hydroxy-fluvastatin-glucuronide [periplasm] + H+ [periplasm] → 6-hydroxy-fluvastatin-glucuronide [cytosol] + H+ [cytosol]

132. beta-glucuronidase reaction product export 6-hydroxy-fluvastatin, periplasmatic (6OHFVStepp)
   6-hydroxy-fluvastatin [cytosol] → 6-hydroxy-fluvastatin [periplasm]

133. 6-hydroxy-fluvastatin diffusion extracellular to periplasm (6OHFVStex)
   6-hydroxy-fluvastatin [extracellular space] ⇌ 6-hydroxy-fluvastatin [periplasm]

134. 7-Aminoclonazepam diffusion extracellular to periplasm (7A_CZPtex)
   7-Aminoclonazepam [extracellular space] ⇌ 7-Aminoclonazepam [periplasm]

135. 7-beta-OH-gliclazide-glucuronide diffusion extracellular to periplasm (7BHGLZGLCtex)
   7-beta-OH-gliclazide-glucuronide [extracellular space] ⇌ 7-beta-OH-gliclazide-glucuronide [periplasm]

136. Glucuronate transport in via proton symport (in),7-beta-OH-gliclazide-glucuronide, periplasmatic (7BHGLZGLCt2pp)
   7-beta-OH-gliclazide-glucuronide [periplasm] + H+ [periplasm] → 7-beta-OH-gliclazide-glucuronide [cytosol] + H+ [cytosol]

137. beta-glucuronidase reaction product export,7-beta-OH-gliclazide, periplasmatic (7BHGLZtepp)
   7-beta-OH-gliclazide [cytosol] → 7-beta-OH-gliclazide [periplasm]

138. 7-beta-OH-gliclazide diffusion extracellular to periplasm (7BHGLZtex)
   7-beta-OH-gliclazide [extracellular space] ⇌ 7-beta-OH-gliclazide [periplasm]

139. 7-Dehydrochenodeoxycholate diffusion extracellular to periplasm (7DHCDCHOLtex)
   7-Dehydrochenodeoxycholate [extracellular space] ⇌ 7-Dehydrochenodeoxycholate [periplasm]

140. 3alpha,12alpha-Dihydroxy-7-oxo-5beta-cholanate diffusion extracellular to periplasm (7OCHOLATEtex)
   3alpha,12alpha-Dihydroxy-7-oxo-5beta-cholanate [extracellular space] ⇌ 3alpha,12alpha-Dihydroxy-7-oxo-5beta-cholanate [periplasm]

141. Bile acid transport, 7-Dehydrocholate, periplasmatic (BIACt4pp)
   3alpha,12alpha-Dihydroxy-7-oxo-5beta-cholanate [periplasm] + H+ [periplasm] ⇌ 3alpha,12alpha-Dihydroxy-7-oxo-5beta-cholanate [cytosol] + H+ [cytosol]

142. 7-hydroxy-Efavirenz Glucuronide diffusion extracellular to periplasm (7OH_EFV_GLCtex)
   7-hydroxy-Efavirenz Glucuronide [extracellular space] ⇌ 7-hydroxy-Efavirenz Glucuronide [periplasm]

143. Glucuronate transport in via proton symport 7-hydroxy-Efavirenz Glucuronide, periplasmatic (7OH_EFV_GLCt2pp)
   7-hydroxy-Efavirenz Glucuronide [periplasm] + H+ [periplasm] → 7-hydroxy-Efavirenz Glucuronide [cytosol] + H+ [cytosol]

144. beta-glucuronidase reaction product export 7-hydroxy-Efavirenz, periplasmatic (7OH_EFVtepp)
   7-hydroxy-Efavirenz [cytosol] → 7-hydroxy-Efavirenz [periplasm]

145. 7-hydroxy-Efavirenz diffusion extracellular to periplasm (7OH_EFVtex)
   7-hydroxy-Efavirenz [extracellular space] ⇌ 7-hydroxy-Efavirenz [periplasm]

146. 8,14-Dihydroxyefavirenz Glucuronide diffusion extracellular to periplasm (814DIOH_EFV_GLCtex)
   8,14-Dihydroxyefavirenz Glucuronide [extracellular space] ⇌ 8,14-Dihydroxyefavirenz Glucuronide [periplasm]

147. Glucuronate transport in via proton symport 8 14-Dihydroxyefavirenz Glucuronide, periplasmatic (814DIOH_EFV_GLCt2pp)
   8,14-Dihydroxyefavirenz Glucuronide [periplasm] + H+ [periplasm] → 8,14-Dihydroxyefavirenz Glucuronide [cytosol] + H+ [cytosol]

148. beta-glucuronidase reaction product export 8 14-Dihydroxyefavirenz, periplasmatic (814DIOH_EFVtepp)
   8,14-Dihydroxyefavirenz [cytosol] → 8,14-Dihydroxyefavirenz [periplasm]

149. 8,14-Dihydroxyefavirenz diffusion extracellular to periplasm (814DIOH_EFVtex)
   8,14-Dihydroxyefavirenz [extracellular space] ⇌ 8,14-Dihydroxyefavirenz [periplasm]

150. 8-hydroxy-Efavirenz Glucuronide diffusion extracellular to periplasm (8OH_EFV_GLCtex)
   8-hydroxy-Efavirenz Glucuronide [extracellular space] ⇌ 8-hydroxy-Efavirenz Glucuronide [periplasm]

151. Glucuronate transport in via proton symport 8-hydroxy-Efavirenz Glucuronide, periplasmatic (8OH_EFV_GLCt2pp)
   8-hydroxy-Efavirenz Glucuronide [periplasm] + H+ [periplasm] → 8-hydroxy-Efavirenz Glucuronide [cytosol] + H+ [cytosol]

152. beta-glucuronidase reaction product export 8-hydroxy-Efavirenz, periplasmatic (8OH_EFVtepp)
   8-hydroxy-Efavirenz [cytosol] → 8-hydroxy-Efavirenz [periplasm]

153. 8-hydroxy-Efavirenz diffusion extracellular to periplasm (8OH_EFVtex)
   8-hydroxy-Efavirenz [extracellular space] ⇌ 8-hydroxy-Efavirenz [periplasm]

154. N-Acetyl-5-Aminosalicylic Acid permease, periplasmatic (AC5ASAppp)
   N-Acetyl-5-Aminosalicylic Acid [cytosol] ⇌ N-Acetyl-5-Aminosalicylic Acid [periplasm]

155. N-Acetyl-5-Aminosalicylic Acid diffusion extracellular to periplasm (AC5ASAtex)
   N-Acetyl-5-Aminosalicylic Acid [extracellular space] ⇌ N-Acetyl-5-Aminosalicylic Acid [periplasm]

156. acetaldehyde diffusion extracellular to periplasm (ACALDtex)
   Acetaldehyde [extracellular space] ⇌ Acetaldehyde [periplasm]

157. Acetaldehyde Reversible Transport, periplasmatic (ACALDtpp)
   Acetaldehyde [periplasm] ⇌ Acetaldehyde [cytosol]

158. N-acetyl-D-glucosamine diffusion extracellular to periplasm (ACGAMtex)
   N-acetyl-D-glucosamine [extracellular space] ⇌ N-acetyl-D-glucosamine [periplasm]

159. N-Acetyl-D-glucosamine transport via PEP:Pyr PTS, periplasmatic (ACGAptspp)
   N-acetyl-D-glucosamine [periplasm] + Phosphoenolpyruvate [cytosol] → N-acetyl-D-glucosamine 6-phosphate(2-) [cytosol] + Pyruvate [cytosol]

160. N-Acetylisoniazid permease, periplasmatic (ACISNZDppp)
   N-Acetylisoniazid [cytosol] ⇌ N-Acetylisoniazid [periplasm]

161. N-Acetylisoniazid diffusion extracellular to periplasm (ACISNZDtex)
   N-Acetylisoniazid [extracellular space] ⇌ N-Acetylisoniazid [periplasm]

162. Acetaminophen glucuronide diffusion extracellular to periplasm (ACMPGLUtex)
   Acetaminophen glucuronide [extracellular space] ⇌ Acetaminophen glucuronide [periplasm]

163. Glucuronate transport in via proton symport Acetaminophen glucuronide, periplasmatic (ACMPGLUt2pp)
   Acetaminophen glucuronide [periplasm] + H+ [periplasm] → Acetaminophen glucuronide [cytosol] + H+ [cytosol]

164. Acetaminophen Glucuronide diffusion extracellular to periplasm (ACMP_GLCtex)
   Acetaminophen Glucuronide [extracellular space] ⇌ Acetaminophen Glucuronide [periplasm]

165. Glucuronate transport in via proton symport Acetaminophen Glucuronide, periplasmatic (ACMP_GLCt2pp)
   Acetaminophen Glucuronide [periplasm] + H+ [periplasm] → Acetaminophen Glucuronide [cytosol] + H+ [cytosol]

166. beta-glucuronidase reaction product export Acetaminophen, periplasmatic (ACMPtepp)
   acetaminophen/ paracetamol [cytosol] → acetaminophen/ paracetamol [periplasm]

167. acetaminophen/ paracetamol diffusion extracellular to periplasm (ACMPtex)
   acetaminophen/ paracetamol [extracellular space] ⇌ acetaminophen/ paracetamol [periplasm]

168. Acetyl 4-Aminobenzoylglycine Glucuronide diffusion extracellular to periplasm (AC_AMN_B_GLY_GLCtex)
   Acetyl 4-Aminobenzoylglycine Glucuronide [extracellular space] ⇌ Acetyl 4-Aminobenzoylglycine Glucuronide [periplasm]

169. Glucuronate transport in via proton symport Acetyl 4-Aminobenzoylglycine Glucuronide, periplasmatic (AC_AMN_B_GLY_GLCt2pp)
   Acetyl 4-Aminobenzoylglycine Glucuronide [periplasm] + H+ [periplasm] → Acetyl 4-Aminobenzoylglycine Glucuronide [cytosol] + H+ [cytosol]

170. beta-glucuronidase reaction product export Acetyl 4-Aminobenzoylglycine, periplasmatic (AC_AMN_B_GLYtepp)
   Acetyl 4-Aminobenzoylglycine [cytosol] → Acetyl 4-Aminobenzoylglycine [periplasm]

171. Acetyl 4-Aminobenzoylglycine diffusion extracellular to periplasm (AC_AMN_B_GLYtex)
   Acetyl 4-Aminobenzoylglycine [extracellular space] ⇌ Acetyl 4-Aminobenzoylglycine [periplasm]

172. acetate diffusion extracellular to periplasm (ACtex)
   Acetate [extracellular space] ⇌ Acetate [periplasm]

173. acetate transporter, periplasmatic (ACtrpp)
   Acetate [periplasm] ⇌ Acetate [cytosol]

174. Adenosine diffusion extracellular to periplasm (ADNtex)
   Adenosine [extracellular space] ⇌ Adenosine [periplasm]

175. Adenosine Transport Cnt3, periplasmatic (ADNCNT3tcpp)
   Adenosine [periplasm] + H+ [periplasm] ⇌ Adenosine [cytosol] + H+ [cytosol]